SRR9219842.asm1 (Gibbons-Lab/2021_microbiome_course_data): Murein Biosynthesis
Organism: an organism or community that the file does not name
15 reactions and 20 genes.
The model file names no subsystems; reactions are grouped by the subsystem or pathway that their identifiers have in BiGG, VMH, KEGG or MetaCyc, so a group may be only a fragment of its pathway.

1. Murein polymerizing transglycosylase (MPTG)
   2 Undecaprenyl-diphospho-N-acetylmuramoyl-(N-acetylglucosamine)-L-ala-D-glu-meso-2,6-diaminopimeloyl-D-ala-D-ala [cytosol] → 2 H+ [cytosol] + Two linked disacharide pentapeptide murein units (uncrosslinked, middle of chain) [periplasm] + 2 Undecaprenyl diphosphate [cytosol]
   Genes: k141_238_55 or k141_720_112 or k141_756_94 or k141_782_10 or (k141_1202_86 and k141_720_112) or (k141_1202_86 and k141_756_94) or (k141_1202_86 and k141_782_10) or (k141_1202_86 and k141_238_50 and k141_402_236) or (k141_1202_86 and k141_238_50 and k141_720_112) or (k141_1202_86 and k141_238_50 and k141_756_94) or (k141_1202_86 and k141_238_50 and k141_782_10)

2. Murein crosslinking transpeptidase 1A:(A2pm->D-ala) (periplasm) (MCTP1App)
   Two linked disacharide pentapeptide murein units (uncrosslinked, middle of chain) → D-Alanine + Two disacharide linked murein units, pentapeptide crosslinked tetrapeptide (A2pm->D-ala) (middle of chain)  (periplasm)
   Genes: k141_1085_78 or k141_238_55 or k141_67_24 or k141_756_94 or k141_782_10 or (k141_1085_78 and k141_238_55 and k141_756_94) or (k141_1085_78 and k141_238_55 and k141_782_10)

3. Murein D,D-carboxypeptidase (murein5px4p) (periplasm) (MDDCP1pp), EC 3.4.16.4
   H2O + Two disacharide linked murein units, pentapeptide crosslinked tetrapeptide (A2pm->D-ala) (middle of chain) → D-Alanine + Two disacharide linked murein units, tetrapeptide corsslinked tetrapeptide (A2pm->D-ala) (middle of chain)  (periplasm)
   Genes: k141_1085_75 or k141_206_110 or k141_402_210 or k141_507_82 or k141_720_27 or k141_874_18

4. Murein L,D-carboxypeptidase (murein5px4p) (periplasm) (MLDCP1App), EC 3.4.17.13
   H2O + Two disacharide linked murein units, pentapeptide crosslinked tetrapeptide (A2pm->D-ala) (middle of chain) → D-Alanyl-D-alanine + Two disacharide linked murein units, tripeptide crosslinked tetrapeptide (A2pm->D-ala) (middle of chain)  (periplasm)
   Genes: k141_1202_43 or k141_206_81 or k141_436_37 or k141_507_107 or k141_745_142

5. Murein crosslinking transpeptidase 1B:(A2pm->A2pm) (periplasm) (MCTP1Bpp)
   Two linked disacharide pentapeptide murein units (uncrosslinked, middle of chain) → D-Alanyl-D-alanine + Two disacharide linked murein units, pentapeptide corsslinked tripeptide (A2pm->A2pm) (middle of chain)  (periplasm)
   Genes: k141_1085_78 or k141_436_37 or k141_67_24 or k141_745_142 or k141_756_94 or k141_782_10

6. Murein L,D-carboxypeptidase (murein5px3p) (periplasm) (MLDCP3App), EC 3.4.17.13
   H2O + Two disacharide linked murein units, pentapeptide corsslinked tripeptide (A2pm->A2pm) (middle of chain) → D-Alanyl-D-alanine + Two disacharide linked murein units, tripeptide crosslinked tripeptide (A2pm->A2pm) (middle of chain)  (periplasm)
   Genes: k141_1202_43 or k141_206_81 or k141_436_37 or k141_507_107 or k141_745_142

7. Murein D,D-carboxypeptidase (murein5p5p) (periplasm) (MDDCP3pp), EC 3.4.16.4
   H2O + Two linked disacharide pentapeptide murein units (uncrosslinked, middle of chain) → D-Alanine + Two linked disacharide pentapeptide and tetrapeptide murein units (uncrosslinked, middle of chain)  (periplasm)
   Genes: k141_1085_75 or k141_206_110 or k141_402_210 or k141_507_82 or k141_720_27 or k141_874_18

8. Murein D,D-carboxypeptidase (murein5p4p) (periplasm) (MDDCP4pp), EC 3.4.16.4
   H2O + Two linked disacharide pentapeptide and tetrapeptide murein units (uncrosslinked, middle of chain) → D-Alanine + Two linked disacharide tetrapeptide murein units (uncrosslinked, middle of chain)  (periplasm)
   Genes: k141_1085_75 or k141_206_110 or k141_402_210 or k141_507_82 or k141_720_27 or k141_874_18

9. Murein L,D-carboxypeptidase (murein4p4p) (periplasm) (MLDCP1Bpp), EC 3.4.17.13
   H2O + Two linked disacharide tetrapeptide murein units (uncrosslinked, middle of chain) → D-Alanine + Two linked disacharide tetrapeptide and tripeptide murein units (uncrosslinked, middle of chain)  (periplasm)
   Genes: k141_1202_43 or k141_206_81 or k141_436_37 or k141_507_107 or k141_745_142

10. Murein L,D-carboxypeptidase (murein4p3p) (periplasm) (MLDCP2Bpp), EC 3.4.17.13
   H2O + Two linked disacharide tetrapeptide and tripeptide murein units (uncrosslinked, middle of chain) → D-Alanine + Two linked disacharide tripeptide murein units (uncrosslinked, middle of chain)  (periplasm)
   Genes: k141_1202_43 or k141_206_81 or k141_436_37 or k141_507_107 or k141_745_142

11. Murein L,D-carboxypeptidase (murein5p5p) (periplasm) (MLDCP2App), EC 3.4.17.13
   H2O + Two linked disacharide pentapeptide murein units (uncrosslinked, middle of chain) → D-Alanyl-D-alanine + Two linked disacharide pentapeptide and tripeptide murein units (uncrosslinked, middle of chain)  (periplasm)
   Genes: k141_1202_43 or k141_206_81 or k141_436_37 or k141_507_107 or k141_745_142

12. Murein D,D-carboxypeptidase (murein5p3p) (periplasm) (MDDCP5pp), EC 3.4.16.4
   H2O + Two linked disacharide pentapeptide and tripeptide murein units (uncrosslinked, middle of chain) → D-Alanine + Two linked disacharide tetrapeptide and tripeptide murein units (uncrosslinked, middle of chain)  (periplasm)
   Genes: k141_1085_75 or k141_206_110 or k141_402_210 or k141_507_82 or k141_720_27 or k141_874_18

13. Murein polymerizing transglycosylase 2 (three linked units) (MPTG2)
   Two linked disacharide pentapeptide murein units (uncrosslinked, middle of chain) [periplasm] + Undecaprenyl-diphospho-N-acetylmuramoyl-(N-acetylglucosamine)-L-ala-D-glu-meso-2,6-diaminopimeloyl-D-ala-D-ala [cytosol] → H+ [cytosol] + Three linked disacharide pentapeptide murein units (uncrosslinked, middle of chain) [periplasm] + Undecaprenyl diphosphate [cytosol]
   Genes: k141_720_112 or k141_756_94 or k141_782_10 or (k141_1202_86 and k141_720_112) or (k141_1202_86 and k141_756_94) or (k141_1202_86 and k141_782_10) or (k141_1202_86 and k141_238_50 and k141_402_236) or (k141_1202_86 and k141_238_50 and k141_720_112) or (k141_1202_86 and k141_238_50 and k141_756_94) or (k141_1202_86 and k141_238_50 and k141_782_10)

14. Murein crosslinking transpeptidase 1A:(A2pm->D-ala) (periplasm) (MCTP2App)
   Three linked disacharide pentapeptide murein units (uncrosslinked, middle of chain) → 2 D-Alanine + Three disacharide linked murein units (pentapeptide crosslinked tetrapeptide (A2pm->D-ala) tetrapeptide corsslinked tetrapeptide (A2pm->D-ala)) (middle of chain)  (periplasm)
   Genes: k141_1085_78 or k141_238_55 or k141_67_24 or k141_756_94 or k141_782_10 or (k141_1085_78 and k141_238_55 and k141_756_94) or (k141_1085_78 and k141_238_55 and k141_782_10)

15. Murein D,D-carboxypeptidase (murein5px4px4p) (periplasm) (MDDCP2pp), EC 3.4.16.4
   H2O + Three disacharide linked murein units (pentapeptide crosslinked tetrapeptide (A2pm->D-ala) tetrapeptide corsslinked tetrapeptide (A2pm->D-ala)) (middle of chain) → D-Alanine + Three disacharide linked murein units (tetrapeptide crosslinked tetrapeptide (A2pm->D-ala) & tetrapeptide corsslinked tetrapeptide (A2pm->D-ala)) (middle of chain)  (periplasm)
   Genes: k141_1085_75 or k141_206_110 or k141_402_210 or k141_507_82 or k141_720_27 or k141_874_18